Reactions with no subsystem in an organism or community that the file does not name (part 23 of 113)
Subsystem of modelKMX_galactosidase (edkerk/pcSecYeastSpecies), a genome-scale metabolic model of an organism or community that the file does not name. It holds 17129 reactions and 738 genes.

- KLMA_20586_misf -> KLMA_20586_misf2 in the endoplasmic reticulum. KLMA_20586_cycle_accumulation, no gene assigned.
- KLMA_20586[Golgi] -> KLMA 20586 mature[Golgi] in the Golgi. KLMA_20586 Mature, no gene assigned.
- KLMA_20587_misf -> KLMA_20587_misf_G1 in the endoplasmic reticulum. KLMA_20587_ERAD2B, no gene assigned.
- KLMA_20587_misf_G1 -> KLMA_20587_misf_G2 in the endoplasmic reticulum. KLMA_20587_ER no real function3, no gene assigned.
- KLMA_20587_misf_G2 -> KLMA_20587_misf_G3 in the endoplasmic reticulum. KLMA_20587_ER no real function4, no gene assigned.
- KLMA_20587_misf_G3 -> KLMA_20587_misf_G4 in the endoplasmic reticulum. KLMA 20587 GPImisfoldII, no gene assigned.
- KLMA_20587_misf_G4 -> KLMA_20587_misf_G5 in the endoplasmic reticulum. KLMA_20587_Survaliancecplx formation of misfoled protein_Yos9p_Hrd3p_Hrd1p_Usa1p_Der1p, no gene assigned.
- KLMA 20587 misf G6 -> KLMA 20587 misfolding in the cytoplasm. KLMA 20587 ERAD sec Dsk2p Rad23p Uba1p complex, no gene assigned.
- KLMA 20587 misfolding -> KLMA 20587 subunit in the cytoplasm. KLMA_20587_degradation_misfolding_c, no gene assigned.
- 351 ATP + 351 H2O + KLMA 20587 subunit -> 351 H+ + 351 ADP + 351 phosphate + 27 L-glycine + 18 L-serine + 8 L-glutamate + 6 L-glutamine + 9 L-aspartate + 18 L-alanine + 16 L-asparagine + 6 L-arginine + 22 L-threonine + 7 L-cysteine + 4 L-tryptophan + 9 L-methionine + 30 L-leucine + 15 L-valine + 12 L-isoleucine + 7 L-lysine + 13 L-proline + 7 L-histidine + 26 L-phenylalanine + 11 L-tyrosine in the cytoplasm. r_KLMA_20587_subunit_degradation, no gene assigned.
- KLMA_20587_misf -> KLMA_20587_misf2 in the endoplasmic reticulum. KLMA_20587_cycle_accumulation, no gene assigned.
- KLMA_20587[Golgi] -> KLMA 20587 mature[Golgi] in the Golgi. KLMA_20587 Mature, no gene assigned.
- KLMA_20592_misf -> KLMA_20592_misf_G1 in the endoplasmic reticulum. KLMA_20592_ERAD2B, no gene assigned.
- KLMA_20592_misf_G1 -> KLMA_20592_misf_G2 in the endoplasmic reticulum. KLMA_20592_ER no real function3, no gene assigned.
- KLMA_20592_misf_G2 -> KLMA_20592_misf_G3 in the endoplasmic reticulum. KLMA_20592_ER no real function4, no gene assigned.
- KLMA_20592_misf_G3 -> KLMA_20592_misf_G4 in the endoplasmic reticulum. KLMA 20592 GPImisfoldII, no gene assigned.
- KLMA_20592_misf_G4 -> KLMA_20592_misf_G5 in the endoplasmic reticulum. KLMA_20592_Survaliancecplx formation of misfoled protein_Yos9p_Hrd3p_Hrd1p_Usa1p_Der1p, no gene assigned.
- KLMA 20592 misf G6 -> KLMA 20592 misfolding in the cytoplasm. KLMA 20592 ERAD sec Dsk2p Rad23p Uba1p complex, no gene assigned.
- KLMA 20592 misfolding -> KLMA 20592 subunit in the cytoplasm. KLMA_20592_degradation_misfolding_c, no gene assigned.
- 455 ATP + 455 H2O + KLMA 20592 subunit -> 455 H+ + 455 ADP + 455 phosphate + 22 L-glycine + 27 L-serine + 18 L-glutamate + 10 L-glutamine + 6 L-aspartate + 30 L-alanine + 18 L-asparagine + 7 L-arginine + 30 L-threonine + L-cysteine + 7 L-tryptophan + 13 L-methionine + 39 L-leucine + 24 L-valine + 25 L-isoleucine + 34 L-lysine + 10 L-proline + 5 L-histidine + 10 L-phenylalanine + 15 L-tyrosine in the cytoplasm. r_KLMA_20592_subunit_degradation, no gene assigned.
- KLMA_20592_misf -> KLMA_20592_misf2 in the endoplasmic reticulum. KLMA_20592_cycle_accumulation, no gene assigned.
- KLMA_20592[Golgi] -> KLMA 20592 mature[Golgi] in the Golgi. KLMA_20592 Mature, no gene assigned.
- KLMA_20600_M9_misf -> KLMA_20600_M9_misf_G1 in the endoplasmic reticulum. KLMA 20600 M9 ERAD2B, no gene assigned.
- KLMA_20600_M9_misf_G3 -> KLMA_20600_M9_misf_G4 in the endoplasmic reticulum. KLMA 20600 M9 GPImisfoldII, no gene assigned.
- KLMA_20600_M9_misf_G4 -> KLMA_20600_M9_misf_G5 in the endoplasmic reticulum. KLMA 20600 M9 sec Cue1p Ubc6p Ubc7p Hrd1p Hrd3p Der1p complex, no gene assigned.
- KLMA_20600_M9_misf_G4 -> KLMA_20600_M9_misf_G5 in the endoplasmic reticulum. KLMA 20600 M9 ERADM2 sec Cue1p Ubc6p Ubc7p Doa10p complex, no gene assigned.
- KLMA 20600 misfolding -> KLMA 20600 subunit in the cytoplasm. KLMA_20600_degradation_misfolding_c, no gene assigned.
- 678 ATP + 678 H2O + KLMA 20600 subunit -> 678 H+ + 678 ADP + 678 phosphate + 28 L-glycine + 34 L-serine + 33 L-glutamate + 13 L-glutamine + 27 L-aspartate + 26 L-alanine + 26 L-asparagine + 31 L-arginine + 32 L-threonine + 11 L-cysteine + 13 L-tryptophan + 17 L-methionine + 46 L-leucine + 34 L-valine + 43 L-isoleucine + 31 L-lysine + 26 L-proline + 13 L-histidine + 22 L-phenylalanine + 17 L-tyrosine in the cytoplasm. r_KLMA_20600_subunit_degradation, no gene assigned.
- KLMA_20600_M9_misf -> KLMA_20600_M9_misf2 in the endoplasmic reticulum. KLMA 20600 M9 cycle accumulation, no gene assigned.
- 2 GDP-alpha-D-mannose[Golgi] + KLMA 20600 M8[Golgi] -> 2 GDP[Golgi] + KLMA 20600 M8 GNG G1[Golgi] in the Golgi. KLMA 20600 M8 GLNG Golgi N linked glycosylation I sec Och1p complex, no gene assigned.
- 2 GDP-alpha-D-mannose[Golgi] + KLMA 20600 M8 GNG G1[Golgi] -> 2 GDP[Golgi] + KLMA 20600 M8 GNG G2[Golgi] in the Golgi. KLMA 20600 M8 GLNG Golgi N linked glycosylation II sec MPOLI complex, no gene assigned.
- 15.6 GDP-alpha-D-mannose[Golgi] + KLMA 20600 M8 GNG G2[Golgi] -> 15.6 GDP[Golgi] + KLMA 20600 M8 GNG G3[Golgi] in the Golgi. KLMA 20600 M8 GLNG Golgi N linked glycosylation III sec MPoLII complex, no gene assigned.
- 2 GDP-alpha-D-mannose[Golgi] + KLMA 20600 M8 GNG G3[Golgi] -> 2 GDP[Golgi] + KLMA 20600 M8 GNG G4[Golgi] in the Golgi. KLMA 20600 M8 GLNG Golgi N linked glycosylation II sec Mnn1p Mnn2p Mnn5p complex, no gene assigned.
- KLMA 20600 M8 GNG G4[Golgi] -> KLMA 20600 M8 GNG G4 mature[Golgi] in the Golgi. KLMA_20600_M8_GNG_G4 Mature, no gene assigned.
- KLMA_20600_mature -> KLMA_20600_folding in the endoplasmic reticulum. KLMA_20600_M8_GNG_G4_mature_GLER3_final demand, no gene assigned.
- KLMA_20608_peptide -> KLMA_20608_folding in the mitochondrial membrane. KLMA_20608 folding into mm, no gene assigned.
- KLMA_20608_folding -> KLMA_20608_misfolding in the mitochondrial membrane. KLMA_20608 Misfolding, no gene assigned.
- KLMA_20608_misfolding -> KLMA_20608_subunit in the mitochondrial membrane. KLMA_20608 Misfolding, no gene assigned.
- KLMA_20612_OG_M1_M9_misf -> KLMA_20612_OG_M1_M9_misf_G1 in the endoplasmic reticulum. KLMA 20612 OG M1 M9 ERAD2B, no gene assigned.
- KLMA_20612_OG_M1_M9_misf_G3 -> KLMA_20612_OG_M1_M9_misf_G4 in the endoplasmic reticulum. KLMA 20612 OG M1 M9 GPImisfoldII, no gene assigned.
- KLMA_20612_OG_M1_M9_misf_G4 -> KLMA_20612_OG_M1_M9_misf_G5 in the endoplasmic reticulum. KLMA_20612_OG_M1_M9_Survaliancecplx formation of misfoled protein_Yos9p_Hrd3p_Hrd1p_Usa1p_Der1p, no gene assigned.
- KLMA 20612 misfolding -> KLMA 20612 subunit in the cytoplasm. KLMA_20612_degradation_misfolding_c, no gene assigned.
- 596 ATP + 596 H2O + KLMA 20612 subunit -> 596 H+ + 596 ADP + 596 phosphate + 31 L-glycine + 38 L-serine + 30 L-glutamate + 8 L-glutamine + 33 L-aspartate + 25 L-alanine + 29 L-asparagine + 16 L-arginine + 22 L-threonine + 5 L-cysteine + 9 L-tryptophan + 17 L-methionine + 24 L-leucine + 24 L-valine + 24 L-isoleucine + 38 L-lysine + 24 L-proline + 12 L-histidine + 26 L-phenylalanine + 25 L-tyrosine in the cytoplasm. r_KLMA_20612_subunit_degradation, no gene assigned.
- KLMA_20612_OG_M1_M9_misf -> KLMA_20612_OG_M1_M9_misf2 in the endoplasmic reticulum. KLMA 20612 OG M1 M9 cycle accumulation, no gene assigned.
- 2 GDP-alpha-D-mannose[Golgi] + KLMA 20612 OG M1 M8[Golgi] -> 2 GDP[Golgi] + KLMA 20612 OG M1 M8 GNG G1[Golgi] in the Golgi. KLMA 20612 OG M1 M8 GLNG Golgi N linked glycosylation I sec Och1p complex, no gene assigned.
- 2 GDP-alpha-D-mannose[Golgi] + KLMA 20612 OG M1 M8 GNG G1[Golgi] -> 2 GDP[Golgi] + KLMA 20612 OG M1 M8 GNG G2[Golgi] in the Golgi. KLMA 20612 OG M1 M8 GLNG Golgi N linked glycosylation II sec MPOLI complex, no gene assigned.
- 15.6 GDP-alpha-D-mannose[Golgi] + KLMA 20612 OG M1 M8 GNG G2[Golgi] -> 15.6 GDP[Golgi] + KLMA 20612 OG M1 M8 GNG G3[Golgi] in the Golgi. KLMA 20612 OG M1 M8 GLNG Golgi N linked glycosylation III sec MPoLII complex, no gene assigned.
- 2 GDP-alpha-D-mannose[Golgi] + KLMA 20612 OG M1 M8 GNG G3[Golgi] -> 2 GDP[Golgi] + KLMA 20612 OG M1 M8 GNG G4[Golgi] in the Golgi. KLMA 20612 OG M1 M8 GLNG Golgi N linked glycosylation II sec Mnn1p Mnn2p Mnn5p complex, no gene assigned.
- 3 GDP-alpha-D-mannose[Golgi] + KLMA 20612 OG M1 M8 GNG G4[Golgi] -> 3 GDP[Golgi] + KLMA 20612 OG M1 M8 GNG G4 GOG G1[Golgi] in the Golgi. KLMA 20612 OG M1 M8 GNG G4 GLOG Golgi O linked manosylation I sec Kre2p ktr1p ktr3p complex, no gene assigned.
- 2 GDP-alpha-D-mannose[Golgi] + KLMA 20612 OG M1 M8 GNG G4 GOG G1[Golgi] -> 2 GDP[Golgi] + KLMA 20612 OG M1 M8 GNG G4 GOG G2[Golgi] in the Golgi. KLMA 20612 OG M1 M8 GNG G4 GLOG Golgi O linked manosylation II sec Mnn1p complex, no gene assigned.
- KLMA 20612 OG M1 M8 GNG G4 GOG G2[Golgi] -> KLMA 20612 OG M1 M8 GNG G4 GOG G2 mature[Golgi] in the Golgi. KLMA_20612_OG_M1_M8_GNG_G4_GOG_G2 Mature, no gene assigned.
- KLMA_20626_OG_M1_misf -> KLMA_20626_OG_M1_misf_G1 in the endoplasmic reticulum. KLMA 20626 OG M1 ERAD2B, no gene assigned.
- KLMA_20626_OG_M1_misf_G1 -> KLMA_20626_OG_M1_misf_G2 in the endoplasmic reticulum. KLMA_20626_OG_M1_ER no real function3, no gene assigned.
- KLMA_20626_OG_M1_misf_G2 -> KLMA_20626_OG_M1_misf_G3 in the endoplasmic reticulum. KLMA_20626_OG_M1_ER no real function4, no gene assigned.
- KLMA_20626_OG_M1_misf_G3 -> KLMA_20626_OG_M1_misf_G4 in the endoplasmic reticulum. KLMA 20626 OG M1 GPImisfoldII, no gene assigned.
- KLMA_20626_OG_M1_misf_G4 -> KLMA_20626_OG_M1_misf_G5 in the endoplasmic reticulum. KLMA_20626_OG_M1_Survaliancecplx formation of misfoled protein_Yos9p_Hrd3p_Hrd1p_Usa1p_Der1p, no gene assigned.
- KLMA 20626 misfolding -> KLMA 20626 subunit in the cytoplasm. KLMA_20626_degradation_misfolding_c, no gene assigned.
- 165 ATP + 165 H2O + KLMA 20626 subunit -> 165 H+ + 165 ADP + 165 phosphate + 6 L-glycine + 8 L-serine + 8 L-glutamate + 7 L-glutamine + 7 L-aspartate + 9 L-alanine + 5 L-asparagine + 11 L-arginine + 3 L-threonine + L-tryptophan + 7 L-methionine + 16 L-leucine + L-valine + 11 L-isoleucine + 9 L-lysine + 7 L-proline + 4 L-histidine + 2 L-phenylalanine + 6 L-tyrosine in the cytoplasm. r_KLMA_20626_subunit_degradation, no gene assigned.
- KLMA_20626_OG_M1_misf -> KLMA_20626_OG_M1_misf2 in the endoplasmic reticulum. KLMA 20626 OG M1 cycle accumulation, no gene assigned.
- 3 GDP-alpha-D-mannose[Golgi] + KLMA 20626 OG M1[Golgi] -> 3 GDP[Golgi] + KLMA 20626 OG M1 GOG G1[Golgi] in the Golgi. KLMA 20626 OG M1 GLOG Golgi O linked manosylation I sec Kre2p ktr1p ktr3p complex, no gene assigned.
- 2 GDP-alpha-D-mannose[Golgi] + KLMA 20626 OG M1 GOG G1[Golgi] -> 2 GDP[Golgi] + KLMA 20626 OG M1 GOG G2[Golgi] in the Golgi. KLMA 20626 OG M1 GLOG Golgi O linked manosylation II sec Mnn1p complex, no gene assigned.
- KLMA 20626 OG M1 GOG G2[Golgi] -> KLMA 20626 OG M1 GOG G2 mature[Golgi] in the Golgi. KLMA_20626_OG_M1_GOG_G2 Mature, no gene assigned.
- KLMA_20638_misf -> KLMA_20638_misf_G1 in the endoplasmic reticulum. KLMA_20638_ERAD2B, no gene assigned.
- KLMA_20638_misf_G1 -> KLMA_20638_misf_G2 in the endoplasmic reticulum. KLMA_20638_ER no real function3, no gene assigned.
- KLMA_20638_misf_G2 -> KLMA_20638_misf_G3 in the endoplasmic reticulum. KLMA_20638_ER no real function4, no gene assigned.
- KLMA_20638_misf_G3 -> KLMA_20638_misf_G4 in the endoplasmic reticulum. KLMA 20638 GPImisfoldII, no gene assigned.
- KLMA_20638_misf_G4 -> KLMA_20638_misf_G5 in the endoplasmic reticulum. KLMA_20638_Survaliancecplx formation of misfoled protein_Yos9p_Hrd3p_Hrd1p_Usa1p_Der1p, no gene assigned.
- KLMA 20638 misf G6 -> KLMA 20638 misfolding in the cytoplasm. KLMA 20638 ERAD sec Dsk2p Rad23p Uba1p complex, no gene assigned.
- KLMA 20638 misfolding -> KLMA 20638 subunit in the cytoplasm. KLMA_20638_degradation_misfolding_c, no gene assigned.
- 742 ATP + 742 H2O + KLMA 20638 subunit -> 742 H+ + 742 ADP + 742 phosphate + 49 L-glycine + 48 L-serine + 30 L-glutamate + 10 L-glutamine + 15 L-aspartate + 46 L-alanine + 22 L-asparagine + 27 L-arginine + 34 L-threonine + 9 L-cysteine + 10 L-tryptophan + 17 L-methionine + 75 L-leucine + 39 L-valine + 36 L-isoleucine + 21 L-lysine + 20 L-proline + 9 L-histidine + 37 L-phenylalanine + 18 L-tyrosine in the cytoplasm. r_KLMA_20638_subunit_degradation, no gene assigned.
- KLMA_20638_misf -> KLMA_20638_misf2 in the endoplasmic reticulum. KLMA_20638_cycle_accumulation, no gene assigned.
- KLMA_20638[Golgi] -> KLMA 20638 mature[Golgi] in the Golgi. KLMA_20638 Mature, no gene assigned.
- KLMA_20644_M9_misf -> KLMA_20644_M9_misf_G1 in the endoplasmic reticulum. KLMA 20644 M9 ERAD2B, no gene assigned.
- KLMA_20644_M9_misf_G3 -> KLMA_20644_M9_misf_G4 in the endoplasmic reticulum. KLMA 20644 M9 GPImisfoldII, no gene assigned.
- KLMA_20644_M9_misf_G4 -> KLMA_20644_M9_misf_G5 in the endoplasmic reticulum. KLMA_20644_M9_Survaliancecplx formation of misfoled protein_Yos9p_Hrd3p_Hrd1p_Usa1p_Der1p, no gene assigned.
- KLMA 20644 misfolding -> KLMA 20644 subunit in the cytoplasm. KLMA_20644_degradation_misfolding_c, no gene assigned.
- 2009 ATP + 2009 H2O + KLMA 20644 subunit -> 2009 H+ + 2009 ADP + 2009 phosphate + 73 L-glycine + 122 L-serine + 103 L-glutamate + 55 L-glutamine + 94 L-aspartate + 94 L-alanine + 93 L-asparagine + 74 L-arginine + 97 L-threonine + 20 L-cysteine + 20 L-tryptophan + 50 L-methionine + 154 L-leucine + 87 L-valine + 113 L-isoleucine + 105 L-lysine + 49 L-proline + 26 L-histidine + 61 L-phenylalanine + 57 L-tyrosine in the cytoplasm. r_KLMA_20644_subunit_degradation, no gene assigned.
- KLMA_20644_M9_misf -> KLMA_20644_M9_misf2 in the endoplasmic reticulum. KLMA 20644 M9 cycle accumulation, no gene assigned.
- 8 GDP-alpha-D-mannose[Golgi] + KLMA 20644 M8[Golgi] -> 8 GDP[Golgi] + KLMA 20644 M8 GNG G1[Golgi] in the Golgi. KLMA 20644 M8 GLNG Golgi N linked glycosylation I sec Och1p complex, no gene assigned.
- 8 GDP-alpha-D-mannose[Golgi] + KLMA 20644 M8 GNG G1[Golgi] -> 8 GDP[Golgi] + KLMA 20644 M8 GNG G2[Golgi] in the Golgi. KLMA 20644 M8 GLNG Golgi N linked glycosylation II sec MPOLI complex, no gene assigned.
- 62.4 GDP-alpha-D-mannose[Golgi] + KLMA 20644 M8 GNG G2[Golgi] -> 62.4 GDP[Golgi] + KLMA 20644 M8 GNG G3[Golgi] in the Golgi. KLMA 20644 M8 GLNG Golgi N linked glycosylation III sec MPoLII complex, no gene assigned.
- 8 GDP-alpha-D-mannose[Golgi] + KLMA 20644 M8 GNG G3[Golgi] -> 8 GDP[Golgi] + KLMA 20644 M8 GNG G4[Golgi] in the Golgi. KLMA 20644 M8 GLNG Golgi N linked glycosylation II sec Mnn1p Mnn2p Mnn5p complex, no gene assigned.
- KLMA 20644 M8 GNG G4[Golgi] -> KLMA 20644 M8 GNG G4 mature[Golgi] in the Golgi. KLMA_20644_M8_GNG_G4 Mature, no gene assigned.
- KLMA_20657_OG_M1_M9_misf -> KLMA_20657_OG_M1_M9_misf_G1 in the endoplasmic reticulum. KLMA 20657 OG M1 M9 ERAD2B, no gene assigned.
- KLMA_20657_OG_M1_M9_misf_G3 -> KLMA_20657_OG_M1_M9_misf_G4 in the endoplasmic reticulum. KLMA 20657 OG M1 M9 GPImisfoldII, no gene assigned.
- KLMA_20657_OG_M1_M9_misf_G4 -> KLMA_20657_OG_M1_M9_misf_G5 in the endoplasmic reticulum. KLMA 20657 OG M1 M9 sec Cue1p Ubc6p Ubc7p Hrd1p Hrd3p Der1p complex, no gene assigned.
- KLMA_20657_OG_M1_M9_misf_G4 -> KLMA_20657_OG_M1_M9_misf_G5 in the endoplasmic reticulum. KLMA 20657 OG M1 M9 ERADM2 sec Cue1p Ubc6p Ubc7p Doa10p complex, no gene assigned.
- KLMA 20657 misfolding -> KLMA 20657 subunit in the cytoplasm. KLMA_20657_degradation_misfolding_c, no gene assigned.
- 1055 ATP + 1055 H2O + KLMA 20657 subunit -> 1055 H+ + 1055 ADP + 1055 phosphate + 53 L-glycine + 62 L-serine + 45 L-glutamate + 20 L-glutamine + 42 L-aspartate + 67 L-alanine + 25 L-asparagine + 26 L-arginine + 40 L-threonine + 5 L-cysteine + 17 L-tryptophan + 11 L-methionine + 88 L-leucine + 50 L-valine + 55 L-isoleucine + 52 L-lysine + 37 L-proline + 29 L-histidine + 51 L-phenylalanine + 38 L-tyrosine in the cytoplasm. r_KLMA_20657_subunit_degradation, no gene assigned.
- KLMA_20657_OG_M1_M9_misf -> KLMA_20657_OG_M1_M9_misf2 in the endoplasmic reticulum. KLMA 20657 OG M1 M9 cycle accumulation, no gene assigned.
- GDP-alpha-D-mannose[Golgi] + KLMA 20657 OG M1 M8[Golgi] -> GDP[Golgi] + KLMA 20657 OG M1 M8 GNG G1[Golgi] in the Golgi. KLMA 20657 OG M1 M8 GLNG Golgi N linked glycosylation I sec Och1p complex, no gene assigned.
- GDP-alpha-D-mannose[Golgi] + KLMA 20657 OG M1 M8 GNG G1[Golgi] -> GDP[Golgi] + KLMA 20657 OG M1 M8 GNG G2[Golgi] in the Golgi. KLMA 20657 OG M1 M8 GLNG Golgi N linked glycosylation II sec MPOLI complex, no gene assigned.
- 7.8 GDP-alpha-D-mannose[Golgi] + KLMA 20657 OG M1 M8 GNG G2[Golgi] -> 7.8 GDP[Golgi] + KLMA 20657 OG M1 M8 GNG G3[Golgi] in the Golgi. KLMA 20657 OG M1 M8 GLNG Golgi N linked glycosylation III sec MPoLII complex, no gene assigned.
- GDP-alpha-D-mannose[Golgi] + KLMA 20657 OG M1 M8 GNG G3[Golgi] -> GDP[Golgi] + KLMA 20657 OG M1 M8 GNG G4[Golgi] in the Golgi. KLMA 20657 OG M1 M8 GLNG Golgi N linked glycosylation II sec Mnn1p Mnn2p Mnn5p complex, no gene assigned.
- 3 GDP-alpha-D-mannose[Golgi] + KLMA 20657 OG M1 M8 GNG G4[Golgi] -> 3 GDP[Golgi] + KLMA 20657 OG M1 M8 GNG G4 GOG G1[Golgi] in the Golgi. KLMA 20657 OG M1 M8 GNG G4 GLOG Golgi O linked manosylation I sec Kre2p ktr1p ktr3p complex, no gene assigned.
- 2 GDP-alpha-D-mannose[Golgi] + KLMA 20657 OG M1 M8 GNG G4 GOG G1[Golgi] -> 2 GDP[Golgi] + KLMA 20657 OG M1 M8 GNG G4 GOG G2[Golgi] in the Golgi. KLMA 20657 OG M1 M8 GNG G4 GLOG Golgi O linked manosylation II sec Mnn1p complex, no gene assigned.
- KLMA 20657 OG M1 M8 GNG G4 GOG G2[Golgi] -> KLMA 20657 OG M1 M8 GNG G4 GOG G2 mature[Golgi] in the Golgi. KLMA_20657_OG_M1_M8_GNG_G4_GOG_G2 Mature, no gene assigned.
- KLMA 20673 peptide -> KLMA 20673 folding in the nucleus. KLMA_20673 folding into n, no gene assigned.
- KLMA 20673 folding -> KLMA 20673 misfolding in the nucleus. KLMA_20673 Misfolding, no gene assigned.
- KLMA 20673 misfolding -> KLMA 20673 subunit in the nucleus. KLMA_20673 Misfolding, no gene assigned.
- KLMA_20681_peptide -> KLMA_20681_folding in the vacuolar membrane. KLMA_20681 folding into vm, no gene assigned.
- KLMA_20681_folding -> KLMA_20681_misfolding in the vacuolar membrane. KLMA_20681 Misfolding, no gene assigned.
- KLMA_20681_misfolding -> KLMA_20681_subunit in the vacuolar membrane. KLMA_20681 Misfolding, no gene assigned.
- KLMA_20687_OG_M1_M9_misf -> KLMA_20687_OG_M1_M9_misf_G1 in the endoplasmic reticulum. KLMA 20687 OG M1 M9 ERAD2B, no gene assigned.
- KLMA_20687_OG_M1_M9_misf_G3 -> KLMA_20687_OG_M1_M9_misf_G4 in the endoplasmic reticulum. KLMA 20687 OG M1 M9 GPImisfoldII, no gene assigned.
- KLMA_20687_OG_M1_M9_misf_G4 -> KLMA_20687_OG_M1_M9_misf_G5 in the endoplasmic reticulum. KLMA 20687 OG M1 M9 sec Cue1p Ubc6p Ubc7p Hrd1p Hrd3p Der1p complex, no gene assigned.
- KLMA_20687_OG_M1_M9_misf_G4 -> KLMA_20687_OG_M1_M9_misf_G5 in the endoplasmic reticulum. KLMA 20687 OG M1 M9 ERADM2 sec Cue1p Ubc6p Ubc7p Doa10p complex, no gene assigned.
- KLMA 20687 misfolding -> KLMA 20687 subunit in the cytoplasm. KLMA_20687_degradation_misfolding_c, no gene assigned.
- 495 ATP + 495 H2O + KLMA 20687 subunit -> 495 H+ + 495 ADP + 495 phosphate + 16 L-glycine + 21 L-serine + 11 L-glutamate + 10 L-glutamine + 12 L-aspartate + 24 L-alanine + 19 L-asparagine + 12 L-arginine + 21 L-threonine + 7 L-cysteine + 8 L-tryptophan + 7 L-methionine + 59 L-leucine + 19 L-valine + 34 L-isoleucine + 19 L-lysine + 14 L-proline + 8 L-histidine + 37 L-phenylalanine + 24 L-tyrosine in the cytoplasm. r_KLMA_20687_subunit_degradation, no gene assigned.
- KLMA_20687_OG_M1_M9_misf -> KLMA_20687_OG_M1_M9_misf2 in the endoplasmic reticulum. KLMA 20687 OG M1 M9 cycle accumulation, no gene assigned.
- 2 GDP-alpha-D-mannose[Golgi] + KLMA 20687 OG M1 M8[Golgi] -> 2 GDP[Golgi] + KLMA 20687 OG M1 M8 GNG G1[Golgi] in the Golgi. KLMA 20687 OG M1 M8 GLNG Golgi N linked glycosylation I sec Och1p complex, no gene assigned.
- 2 GDP-alpha-D-mannose[Golgi] + KLMA 20687 OG M1 M8 GNG G1[Golgi] -> 2 GDP[Golgi] + KLMA 20687 OG M1 M8 GNG G2[Golgi] in the Golgi. KLMA 20687 OG M1 M8 GLNG Golgi N linked glycosylation II sec MPOLI complex, no gene assigned.
- 15.6 GDP-alpha-D-mannose[Golgi] + KLMA 20687 OG M1 M8 GNG G2[Golgi] -> 15.6 GDP[Golgi] + KLMA 20687 OG M1 M8 GNG G3[Golgi] in the Golgi. KLMA 20687 OG M1 M8 GLNG Golgi N linked glycosylation III sec MPoLII complex, no gene assigned.
- 2 GDP-alpha-D-mannose[Golgi] + KLMA 20687 OG M1 M8 GNG G3[Golgi] -> 2 GDP[Golgi] + KLMA 20687 OG M1 M8 GNG G4[Golgi] in the Golgi. KLMA 20687 OG M1 M8 GLNG Golgi N linked glycosylation II sec Mnn1p Mnn2p Mnn5p complex, no gene assigned.
- 3 GDP-alpha-D-mannose[Golgi] + KLMA 20687 OG M1 M8 GNG G4[Golgi] -> 3 GDP[Golgi] + KLMA 20687 OG M1 M8 GNG G4 GOG G1[Golgi] in the Golgi. KLMA 20687 OG M1 M8 GNG G4 GLOG Golgi O linked manosylation I sec Kre2p ktr1p ktr3p complex, no gene assigned.
- 2 GDP-alpha-D-mannose[Golgi] + KLMA 20687 OG M1 M8 GNG G4 GOG G1[Golgi] -> 2 GDP[Golgi] + KLMA 20687 OG M1 M8 GNG G4 GOG G2[Golgi] in the Golgi. KLMA 20687 OG M1 M8 GNG G4 GLOG Golgi O linked manosylation II sec Mnn1p complex, no gene assigned.
- KLMA 20687 OG M1 M8 GNG G4 GOG G2[Golgi] -> KLMA 20687 OG M1 M8 GNG G4 GOG G2 mature[Golgi] in the Golgi. KLMA_20687_OG_M1_M8_GNG_G4_GOG_G2 Mature, no gene assigned.
- KLMA_20690_GPI_G6_OG_M1_M9_misf -> KLMA_20690_GPI_G6_OG_M1_M9_misf_G1 in the endoplasmic reticulum. KLMA 20690 GPI G6 OG M1 M9 ERAD2B, no gene assigned.
- KLMA_20690_GPI_G6_OG_M1_M9_misf_G4 -> KLMA_20690_GPI_G6_OG_M1_M9_misf_G5 in the endoplasmic reticulum. KLMA_20690_GPI_G6_OG_M1_M9_Survaliancecplx formation of misfoled protein_Yos9p_Hrd3p_Hrd1p_Usa1p_Der1p, no gene assigned.
- KLMA 20690 misfolding -> KLMA 20690 subunit in the cytoplasm. KLMA_20690_degradation_misfolding_c, no gene assigned.
- 769 ATP + 769 H2O + KLMA 20690 subunit -> 769 H+ + 769 ADP + 769 phosphate + 43 L-glycine + 59 L-serine + 16 L-glutamate + 16 L-glutamine + 29 L-aspartate + 48 L-alanine + 39 L-asparagine + 14 L-arginine + 35 L-threonine + 8 L-cysteine + 5 L-tryptophan + 8 L-methionine + 77 L-leucine + 55 L-valine + 37 L-isoleucine + 19 L-lysine + 30 L-proline + 10 L-histidine + 26 L-phenylalanine + 19 L-tyrosine in the cytoplasm. r_KLMA_20690_subunit_degradation, no gene assigned.
- KLMA_20690_GPI_G6_OG_M1_M9_misf -> KLMA_20690_GPI_G6_OG_M1_M9_misf2 in the endoplasmic reticulum. KLMA 20690 GPI G6 OG M1 M9 cycle accumulation, no gene assigned.
- 7 GDP-alpha-D-mannose[Golgi] + KLMA 20690 GPI G6 OG M1 M8[Golgi] -> 7 GDP[Golgi] + KLMA 20690 GPI G6 OG M1 M8 GNG G1[Golgi] in the Golgi. KLMA 20690 GPI G6 OG M1 M8 GLNG Golgi N linked glycosylation I sec Och1p complex, no gene assigned.
- 7 GDP-alpha-D-mannose[Golgi] + KLMA 20690 GPI G6 OG M1 M8 GNG G1[Golgi] -> 7 GDP[Golgi] + KLMA 20690 GPI G6 OG M1 M8 GNG G2[Golgi] in the Golgi. KLMA 20690 GPI G6 OG M1 M8 GLNG Golgi N linked glycosylation II sec MPOLI complex, no gene assigned.
- 54.6 GDP-alpha-D-mannose[Golgi] + KLMA 20690 GPI G6 OG M1 M8 GNG G2[Golgi] -> 54.6 GDP[Golgi] + KLMA 20690 GPI G6 OG M1 M8 GNG G3[Golgi] in the Golgi. KLMA 20690 GPI G6 OG M1 M8 GLNG Golgi N linked glycosylation III sec MPoLII complex, no gene assigned.
- 7 GDP-alpha-D-mannose[Golgi] + KLMA 20690 GPI G6 OG M1 M8 GNG G3[Golgi] -> 7 GDP[Golgi] + KLMA 20690 GPI G6 OG M1 M8 GNG G4[Golgi] in the Golgi. KLMA 20690 GPI G6 OG M1 M8 GLNG Golgi N linked glycosylation II sec Mnn1p Mnn2p Mnn5p complex, no gene assigned.
- 6 GDP-alpha-D-mannose[Golgi] + KLMA 20690 GPI G6 OG M1 M8 GNG G4[Golgi] -> 6 GDP[Golgi] + KLMA 20690 GPI G6 OG M1 M8 GNG G4 GOG G1[Golgi] in the Golgi. KLMA 20690 GPI G6 OG M1 M8 GNG G4 GLOG Golgi O linked manosylation I sec Kre2p ktr1p ktr3p complex, no gene assigned.
- 4 GDP-alpha-D-mannose[Golgi] + KLMA 20690 GPI G6 OG M1 M8 GNG G4 GOG G1[Golgi] -> 4 GDP[Golgi] + KLMA 20690 GPI G6 OG M1 M8 GNG G4 GOG G2[Golgi] in the Golgi. KLMA 20690 GPI G6 OG M1 M8 GNG G4 GLOG Golgi O linked manosylation II sec Mnn1p complex, no gene assigned.
- KLMA 20690 GPI G6 OG M1 M8 GNG G4 GOG G2[Golgi] -> KLMA 20690 GPI G6 OG M1 M8 GNG G4 GOG G2 mature[Golgi] in the Golgi. KLMA_20690_GPI_G6_OG_M1_M8_GNG_G4_GOG_G2 Mature, no gene assigned.
- KLMA_20691_M9_misf -> KLMA_20691_M9_misf_G1 in the endoplasmic reticulum. KLMA 20691 M9 ERAD2B, no gene assigned.
- KLMA_20691_M9_misf_G3 -> KLMA_20691_M9_misf_G4 in the endoplasmic reticulum. KLMA 20691 M9 GPImisfoldII, no gene assigned.
- KLMA_20691_M9_misf_G4 -> KLMA_20691_M9_misf_G5 in the endoplasmic reticulum. KLMA 20691 M9 sec Cue1p Ubc6p Ubc7p Hrd1p Hrd3p Der1p complex, no gene assigned.
- KLMA_20691_M9_misf_G4 -> KLMA_20691_M9_misf_G5 in the endoplasmic reticulum. KLMA 20691 M9 ERADM2 sec Cue1p Ubc6p Ubc7p Doa10p complex, no gene assigned.
- KLMA 20691 misfolding -> KLMA 20691 subunit in the cytoplasm. KLMA_20691_degradation_misfolding_c, no gene assigned.
- 855 ATP + 855 H2O + KLMA 20691 subunit -> 855 H+ + 855 ADP + 855 phosphate + 46 L-glycine + 33 L-serine + 63 L-glutamate + 23 L-glutamine + 50 L-aspartate + 64 L-alanine + 35 L-asparagine + 22 L-arginine + 43 L-threonine + L-cysteine + L-tryptophan + 12 L-methionine + 48 L-leucine + 55 L-valine + 43 L-isoleucine + 55 L-lysine + 17 L-proline + 8 L-histidine + 25 L-phenylalanine + 15 L-tyrosine in the cytoplasm. r_KLMA_20691_subunit_degradation, no gene assigned.
- KLMA_20691_M9_misf -> KLMA_20691_M9_misf2 in the endoplasmic reticulum. KLMA 20691 M9 cycle accumulation, no gene assigned.
- 2 GDP-alpha-D-mannose[Golgi] + KLMA 20691 M8[Golgi] -> 2 GDP[Golgi] + KLMA 20691 M8 GNG G1[Golgi] in the Golgi. KLMA 20691 M8 GLNG Golgi N linked glycosylation I sec Och1p complex, no gene assigned.
- 2 GDP-alpha-D-mannose[Golgi] + KLMA 20691 M8 GNG G1[Golgi] -> 2 GDP[Golgi] + KLMA 20691 M8 GNG G2[Golgi] in the Golgi. KLMA 20691 M8 GLNG Golgi N linked glycosylation II sec MPOLI complex, no gene assigned.
- 15.6 GDP-alpha-D-mannose[Golgi] + KLMA 20691 M8 GNG G2[Golgi] -> 15.6 GDP[Golgi] + KLMA 20691 M8 GNG G3[Golgi] in the Golgi. KLMA 20691 M8 GLNG Golgi N linked glycosylation III sec MPoLII complex, no gene assigned.
- 2 GDP-alpha-D-mannose[Golgi] + KLMA 20691 M8 GNG G3[Golgi] -> 2 GDP[Golgi] + KLMA 20691 M8 GNG G4[Golgi] in the Golgi. KLMA 20691 M8 GLNG Golgi N linked glycosylation II sec Mnn1p Mnn2p Mnn5p complex, no gene assigned.
- KLMA 20691 M8 GNG G4[Golgi] -> KLMA 20691 M8 GNG G4 mature[Golgi] in the Golgi. KLMA_20691_M8_GNG_G4 Mature, no gene assigned.
- KLMA_20691_mature -> KLMA_20691_folding in the endoplasmic reticulum. KLMA_20691_M8_GNG_G4_mature_GLER3_final demand, no gene assigned.
- KLMA_20691_folding + KLMA_60191_folding + KLMA_20353_folding -> sec_BIP_NEFS_complex in the endoplasmic reticulum. sec_BIP_NEFS_complex_formation, no gene assigned.
- KLMA_20691_folding -> sec_Kar2p_complex in the endoplasmic reticulum. sec_Kar2p_complex_formation, no gene assigned.
- KLMA_20691_folding -> sec_acc_Kar2p_complex in the endoplasmic reticulum. sec_acc_Kar2p_complex_formation, no gene assigned.
- KLMA_20722_misf -> KLMA_20722_misf_G1 in the endoplasmic reticulum. KLMA_20722_ERAD2B, no gene assigned.
- KLMA_20722_misf_G1 -> KLMA_20722_misf_G2 in the endoplasmic reticulum. KLMA_20722_ER no real function3, no gene assigned.
- KLMA_20722_misf_G2 -> KLMA_20722_misf_G3 in the endoplasmic reticulum. KLMA_20722_ER no real function4, no gene assigned.
- KLMA_20722_misf_G3 -> KLMA_20722_misf_G4 in the endoplasmic reticulum. KLMA 20722 GPImisfoldII, no gene assigned.
- KLMA_20722_misf_G4 -> KLMA_20722_misf_G5 in the endoplasmic reticulum. KLMA 20722 sec Cue1p Ubc6p Ubc7p Hrd1p Hrd3p Der1p complex, no gene assigned.
- KLMA_20722_misf_G4 -> KLMA_20722_misf_G5 in the endoplasmic reticulum. KLMA_20722_ERADM2_sec_Cue1p_Ubc6p_Ubc7p_Doa10p_complex, no gene assigned.
- KLMA 20722 misf G6 -> KLMA 20722 misfolding in the cytoplasm. KLMA 20722 ERAD sec Dsk2p Rad23p Uba1p complex, no gene assigned.
- KLMA 20722 misfolding -> KLMA 20722 subunit in the cytoplasm. KLMA_20722_degradation_misfolding_c, no gene assigned.
- 573 ATP + 573 H2O + KLMA 20722 subunit -> 573 H+ + 573 ADP + 573 phosphate + 16 L-glycine + 24 L-serine + 39 L-glutamate + 16 L-glutamine + 25 L-aspartate + 28 L-alanine + 15 L-asparagine + 15 L-arginine + 20 L-threonine + 6 L-cysteine + 3 L-tryptophan + 11 L-methionine + 54 L-leucine + 28 L-valine + 31 L-isoleucine + 39 L-lysine + 15 L-proline + 13 L-histidine + 24 L-phenylalanine + 20 L-tyrosine in the cytoplasm. r_KLMA_20722_subunit_degradation, no gene assigned.
- KLMA_20722_misf -> KLMA_20722_misf2 in the endoplasmic reticulum. KLMA_20722_cycle_accumulation, no gene assigned.
- KLMA_20722[Golgi] -> KLMA 20722 mature[Golgi] in the Golgi. KLMA_20722 Mature, no gene assigned.
- KLMA_20722_mature -> KLMA_20722_folding in the endoplasmic reticulum. KLMA_20722_mature_GLER3_final demand, no gene assigned.
- KLMA_20731_OG_M1_misf -> KLMA_20731_OG_M1_misf_G1 in the endoplasmic reticulum. KLMA 20731 OG M1 ERAD2B, no gene assigned.
- KLMA_20731_OG_M1_misf_G1 -> KLMA_20731_OG_M1_misf_G2 in the endoplasmic reticulum. KLMA_20731_OG_M1_ER no real function3, no gene assigned.
- KLMA_20731_OG_M1_misf_G2 -> KLMA_20731_OG_M1_misf_G3 in the endoplasmic reticulum. KLMA_20731_OG_M1_ER no real function4, no gene assigned.
- KLMA_20731_OG_M1_misf_G3 -> KLMA_20731_OG_M1_misf_G4 in the endoplasmic reticulum. KLMA 20731 OG M1 GPImisfoldII, no gene assigned.
- KLMA_20731_OG_M1_misf_G4 -> KLMA_20731_OG_M1_misf_G5 in the endoplasmic reticulum. KLMA_20731_OG_M1_Survaliancecplx formation of misfoled protein_Yos9p_Hrd3p_Hrd1p_Usa1p_Der1p, no gene assigned.
- KLMA 20731 misfolding -> KLMA 20731 subunit in the cytoplasm. KLMA_20731_degradation_misfolding_c, no gene assigned.
- 227 ATP + 227 H2O + KLMA 20731 subunit -> 227 H+ + 227 ADP + 227 phosphate + 20 L-glycine + 11 L-serine + 7 L-glutamate + 6 L-glutamine + 8 L-aspartate + 20 L-alanine + 9 L-asparagine + 5 L-arginine + 9 L-threonine + 5 L-cysteine + 9 L-methionine + 12 L-leucine + 10 L-valine + 7 L-isoleucine + 11 L-lysine + 10 L-proline + L-histidine + 9 L-phenylalanine + 7 L-tyrosine in the cytoplasm. r_KLMA_20731_subunit_degradation, no gene assigned.
- KLMA_20731_OG_M1_misf -> KLMA_20731_OG_M1_misf2 in the endoplasmic reticulum. KLMA 20731 OG M1 cycle accumulation, no gene assigned.
- 3 GDP-alpha-D-mannose[Golgi] + KLMA 20731 OG M1[Golgi] -> 3 GDP[Golgi] + KLMA 20731 OG M1 GOG G1[Golgi] in the Golgi. KLMA 20731 OG M1 GLOG Golgi O linked manosylation I sec Kre2p ktr1p ktr3p complex, no gene assigned.
- 2 GDP-alpha-D-mannose[Golgi] + KLMA 20731 OG M1 GOG G1[Golgi] -> 2 GDP[Golgi] + KLMA 20731 OG M1 GOG G2[Golgi] in the Golgi. KLMA 20731 OG M1 GLOG Golgi O linked manosylation II sec Mnn1p complex, no gene assigned.
- KLMA 20731 OG M1 GOG G2[Golgi] -> KLMA 20731 OG M1 GOG G2 mature[Golgi] in the Golgi. KLMA_20731_OG_M1_GOG_G2 Mature, no gene assigned.
- KLMA_20751_M9_misf -> KLMA_20751_M9_misf_G1 in the endoplasmic reticulum. KLMA 20751 M9 ERAD2B, no gene assigned.
- KLMA_20751_M9_misf_G3 -> KLMA_20751_M9_misf_G4 in the endoplasmic reticulum. KLMA 20751 M9 GPImisfoldII, no gene assigned.
- KLMA_20751_M9_misf_G4 -> KLMA_20751_M9_misf_G5 in the endoplasmic reticulum. KLMA_20751_M9_Survaliancecplx formation of misfoled protein_Yos9p_Hrd3p_Hrd1p_Usa1p_Der1p, no gene assigned.
- KLMA 20751 misfolding -> KLMA 20751 subunit in the cytoplasm. KLMA_20751_degradation_misfolding_c, no gene assigned.
- 672 ATP + 672 H2O + KLMA 20751 subunit -> 672 H+ + 672 ADP + 672 phosphate + 33 L-glycine + 40 L-serine + 32 L-glutamate + 22 L-glutamine + 25 L-aspartate + 17 L-alanine + 35 L-asparagine + 25 L-arginine + 29 L-threonine + 7 L-cysteine + 8 L-tryptophan + 14 L-methionine + 46 L-leucine + 38 L-valine + 21 L-isoleucine + 33 L-lysine + 29 L-proline + 18 L-histidine + 28 L-phenylalanine + 18 L-tyrosine in the cytoplasm. r_KLMA_20751_subunit_degradation, no gene assigned.
- KLMA_20751_M9_misf -> KLMA_20751_M9_misf2 in the endoplasmic reticulum. KLMA 20751 M9 cycle accumulation, no gene assigned.
- 6 GDP-alpha-D-mannose[Golgi] + KLMA 20751 M8[Golgi] -> 6 GDP[Golgi] + KLMA 20751 M8 GNG G1[Golgi] in the Golgi. KLMA 20751 M8 GLNG Golgi N linked glycosylation I sec Och1p complex, no gene assigned.
- 6 GDP-alpha-D-mannose[Golgi] + KLMA 20751 M8 GNG G1[Golgi] -> 6 GDP[Golgi] + KLMA 20751 M8 GNG G2[Golgi] in the Golgi. KLMA 20751 M8 GLNG Golgi N linked glycosylation II sec MPOLI complex, no gene assigned.
- 46.8 GDP-alpha-D-mannose[Golgi] + KLMA 20751 M8 GNG G2[Golgi] -> 46.8 GDP[Golgi] + KLMA 20751 M8 GNG G3[Golgi] in the Golgi. KLMA 20751 M8 GLNG Golgi N linked glycosylation III sec MPoLII complex, no gene assigned.
- 6 GDP-alpha-D-mannose[Golgi] + KLMA 20751 M8 GNG G3[Golgi] -> 6 GDP[Golgi] + KLMA 20751 M8 GNG G4[Golgi] in the Golgi. KLMA 20751 M8 GLNG Golgi N linked glycosylation II sec Mnn1p Mnn2p Mnn5p complex, no gene assigned.
- KLMA 20751 M8 GNG G4[Golgi] -> KLMA 20751 M8 GNG G4 mature[Golgi] in the Golgi. KLMA_20751_M8_GNG_G4 Mature, no gene assigned.
- KLMA_20766_M9_misf -> KLMA_20766_M9_misf_G1 in the endoplasmic reticulum. KLMA 20766 M9 ERAD2B, no gene assigned.
- KLMA_20766_M9_misf_G3 -> KLMA_20766_M9_misf_G4 in the endoplasmic reticulum. KLMA 20766 M9 GPImisfoldII, no gene assigned.
- KLMA_20766_M9_misf_G4 -> KLMA_20766_M9_misf_G5 in the endoplasmic reticulum. KLMA_20766_M9_Survaliancecplx formation of misfoled protein_Yos9p_Hrd3p_Hrd1p_Usa1p_Der1p, no gene assigned.
- KLMA 20766 misfolding -> KLMA 20766 subunit in the cytoplasm. KLMA_20766_degradation_misfolding_c, no gene assigned.
- 613 ATP + 613 H2O + KLMA 20766 subunit -> 613 H+ + 613 ADP + 613 phosphate + 51 L-glycine + 29 L-serine + 16 L-glutamate + 7 L-glutamine + 17 L-aspartate + 49 L-alanine + 15 L-asparagine + 13 L-arginine + 32 L-threonine + 12 L-cysteine + 19 L-tryptophan + 14 L-methionine + 47 L-leucine + 32 L-valine + 34 L-isoleucine + 16 L-lysine + 22 L-proline + 11 L-histidine + 23 L-phenylalanine + 14 L-tyrosine in the cytoplasm. r_KLMA_20766_subunit_degradation, no gene assigned.
- KLMA_20766_M9_misf -> KLMA_20766_M9_misf2 in the endoplasmic reticulum. KLMA 20766 M9 cycle accumulation, no gene assigned.
- 3 GDP-alpha-D-mannose[Golgi] + KLMA 20766 M8[Golgi] -> 3 GDP[Golgi] + KLMA 20766 M8 GNG G1[Golgi] in the Golgi. KLMA 20766 M8 GLNG Golgi N linked glycosylation I sec Och1p complex, no gene assigned.
- 3 GDP-alpha-D-mannose[Golgi] + KLMA 20766 M8 GNG G1[Golgi] -> 3 GDP[Golgi] + KLMA 20766 M8 GNG G2[Golgi] in the Golgi. KLMA 20766 M8 GLNG Golgi N linked glycosylation II sec MPOLI complex, no gene assigned.
- 23.4 GDP-alpha-D-mannose[Golgi] + KLMA 20766 M8 GNG G2[Golgi] -> 23.4 GDP[Golgi] + KLMA 20766 M8 GNG G3[Golgi] in the Golgi. KLMA 20766 M8 GLNG Golgi N linked glycosylation III sec MPoLII complex, no gene assigned.
- 3 GDP-alpha-D-mannose[Golgi] + KLMA 20766 M8 GNG G3[Golgi] -> 3 GDP[Golgi] + KLMA 20766 M8 GNG G4[Golgi] in the Golgi. KLMA 20766 M8 GLNG Golgi N linked glycosylation II sec Mnn1p Mnn2p Mnn5p complex, no gene assigned.
- KLMA 20766 M8 GNG G4[Golgi] -> KLMA 20766 M8 GNG G4 mature[Golgi] in the Golgi. KLMA_20766_M8_GNG_G4 Mature, no gene assigned.
- KLMA 20774 peptide -> KLMA 20774 folding in the peroxisome. KLMA_20774 folding into p, no gene assigned.
- KLMA 20774 folding -> KLMA 20774 misfolding in the peroxisome. KLMA_20774 Misfolding, no gene assigned.
- KLMA 20774 misfolding -> KLMA 20774 subunit in the peroxisome. KLMA_20774 Misfolding, no gene assigned.
- KLMA_20779_OG_M1_M9_misf -> KLMA_20779_OG_M1_M9_misf_G1 in the endoplasmic reticulum. KLMA 20779 OG M1 M9 ERAD2B, no gene assigned.
- KLMA_20779_OG_M1_M9_misf_G3 -> KLMA_20779_OG_M1_M9_misf_G4 in the endoplasmic reticulum. KLMA 20779 OG M1 M9 GPImisfoldII, no gene assigned.
- KLMA_20779_OG_M1_M9_misf_G4 -> KLMA_20779_OG_M1_M9_misf_G5 in the endoplasmic reticulum. KLMA_20779_OG_M1_M9_Survaliancecplx formation of misfoled protein_Yos9p_Hrd3p_Hrd1p_Usa1p_Der1p, no gene assigned.
- KLMA 20779 misfolding -> KLMA 20779 subunit in the cytoplasm. KLMA_20779_degradation_misfolding_c, no gene assigned.
- 266 ATP + 266 H2O + KLMA 20779 subunit -> 266 H+ + 266 ADP + 266 phosphate + 9 L-glycine + 16 L-serine + 13 L-glutamate + 11 L-glutamine + 14 L-aspartate + 9 L-alanine + 7 L-asparagine + 11 L-arginine + 14 L-threonine + 2 L-cysteine + 3 L-tryptophan + 4 L-methionine + 25 L-leucine + 10 L-valine + 9 L-isoleucine + 16 L-lysine + 14 L-proline + 4 L-histidine + 9 L-phenylalanine + 6 L-tyrosine in the cytoplasm. r_KLMA_20779_subunit_degradation, no gene assigned.
- KLMA_20779_OG_M1_M9_misf -> KLMA_20779_OG_M1_M9_misf2 in the endoplasmic reticulum. KLMA 20779 OG M1 M9 cycle accumulation, no gene assigned.
- 2 GDP-alpha-D-mannose[Golgi] + KLMA 20779 OG M1 M8[Golgi] -> 2 GDP[Golgi] + KLMA 20779 OG M1 M8 GNG G1[Golgi] in the Golgi. KLMA 20779 OG M1 M8 GLNG Golgi N linked glycosylation I sec Och1p complex, no gene assigned.
- 2 GDP-alpha-D-mannose[Golgi] + KLMA 20779 OG M1 M8 GNG G1[Golgi] -> 2 GDP[Golgi] + KLMA 20779 OG M1 M8 GNG G2[Golgi] in the Golgi. KLMA 20779 OG M1 M8 GLNG Golgi N linked glycosylation II sec MPOLI complex, no gene assigned.
- 15.6 GDP-alpha-D-mannose[Golgi] + KLMA 20779 OG M1 M8 GNG G2[Golgi] -> 15.6 GDP[Golgi] + KLMA 20779 OG M1 M8 GNG G3[Golgi] in the Golgi. KLMA 20779 OG M1 M8 GLNG Golgi N linked glycosylation III sec MPoLII complex, no gene assigned.
- 2 GDP-alpha-D-mannose[Golgi] + KLMA 20779 OG M1 M8 GNG G3[Golgi] -> 2 GDP[Golgi] + KLMA 20779 OG M1 M8 GNG G4[Golgi] in the Golgi. KLMA 20779 OG M1 M8 GLNG Golgi N linked glycosylation II sec Mnn1p Mnn2p Mnn5p complex, no gene assigned.
- 6 GDP-alpha-D-mannose[Golgi] + KLMA 20779 OG M1 M8 GNG G4[Golgi] -> 6 GDP[Golgi] + KLMA 20779 OG M1 M8 GNG G4 GOG G1[Golgi] in the Golgi. KLMA 20779 OG M1 M8 GNG G4 GLOG Golgi O linked manosylation I sec Kre2p ktr1p ktr3p complex, no gene assigned.
- 4 GDP-alpha-D-mannose[Golgi] + KLMA 20779 OG M1 M8 GNG G4 GOG G1[Golgi] -> 4 GDP[Golgi] + KLMA 20779 OG M1 M8 GNG G4 GOG G2[Golgi] in the Golgi. KLMA 20779 OG M1 M8 GNG G4 GLOG Golgi O linked manosylation II sec Mnn1p complex, no gene assigned.